One subsystem of agita_genomic (mishakula-group/Dechloromonas_agitata_GSM), a genome-scale metabolic model of an organism or community that the file does not name: 25 reactions and 6 genes.

1. 2-phospho-D-glycerate hydro-lyase (phosphoenolpyruvate-forming), EC 4.2.1.11
   2-Phospho-D-glycerate-c0 ⇌ H2O-c0 + Phosphoenolpyruvate-c0  (cytosol)
   Genes: NZ_KI912532_1_2787620_2786340

2. 3-Phospho-D-erythronate hydro-lyase, EC 4.2.1.11
   3-Phospho-D-erythronate ⇌ H2O-c0 + Phosphoenol-4-deoxy-3-tetrulosonate  (cytosol)
   Genes: NZ_KI912532_1_2787620_2786340

3. ATP:pyruvate 2-O-phosphotransferase, EC 2.7.1.40
   H+-c0 + ADP-c0 + Phosphoenolpyruvate-c0 → Pyruvate-c0 + ATP-c0  (cytosol)
   Genes: NZ_KI912532_1_320533_321948

4. GTP:pyruvate 2-O-phosphotransferase, EC 2.7.1.40
   H+-c0 + Phosphoenolpyruvate-c0 + GDP-c0 → Pyruvate-c0 + GTP-c0  (cytosol)
   Genes: NZ_KI912532_1_320533_321948

5. CTP:pyruvate 2-O-phosphotransferase, EC 2.7.1.40
   H+-c0 + Phosphoenolpyruvate-c0 + CDP-c0 → Pyruvate-c0 + CTP-c0  (cytosol)
   Genes: NZ_KI912532_1_320533_321948

6. UTP:pyruvate 2-O-phosphotransferase, EC 2.7.1.40
   H+-c0 + UDP-c0 + Phosphoenolpyruvate-c0 → Pyruvate-c0 + UTP-c0  (cytosol)
   Genes: NZ_KI912532_1_320533_321948

7. ITP:pyruvate 2-O-phosphotransferase, EC 2.7.1.40
   H+-c0 + Phosphoenolpyruvate-c0 + IDP-c0 → Pyruvate-c0 + ITP-c0  (cytosol)
   Genes: NZ_KI912532_1_320533_321948

8. dATP:pyruvate 2-O-phosphotransferase, EC 2.7.1.40
   H+-c0 + Phosphoenolpyruvate-c0 + dADP-c0 → Pyruvate-c0 + dATP-c0  (cytosol)
   Genes: NZ_KI912532_1_320533_321948

9. dGTP:pyruvate 2-O-phosphotransferase, EC 2.7.1.40
   H+-c0 + Phosphoenolpyruvate-c0 + dGDP-c0 → Pyruvate-c0 + dGTP-c0  (cytosol)
   Genes: NZ_KI912532_1_320533_321948

10. NTP:pyruvate O2-phosphotransferase, EC 2.7.1.40
   H+-c0 + Phosphoenolpyruvate-c0 + NDP → Pyruvate-c0 + NTP  (cytosol)
   Genes: NZ_KI912532_1_320533_321948

11. 2-Phospho-D-glycerate 2,3-phosphomutase, EC 5.4.2.12
   2-Phospho-D-glycerate-c0 ⇌ 3-Phosphoglycerate-c0  (cytosol)
   Genes: NZ_KI912532_1_602523_600925

12. Ribulose Phosphate 3 Epimerase, EC 5.1.3.1
   L-ribulose-5-phosphate-c0 ⇌ L-Xylulose 5-phosphate-c0  (cytosol)
   Genes: NZ_KI912532_1_1704640_1705329

13. D-ribose-5-phosphate aldose-ketose-isomerase, EC 5.3.1.6
   ribose-5-phosphate ⇌ D-Ribulose5-phosphate-c0  (cytosol)
   Genes: NZ_KI912532_1_293822_293160

14. D-Ribulose-5-phosphate 3-epimerase, EC 5.1.3.1
   D-Ribulose5-phosphate-c0 ⇌ D-Xylulose5-phosphate-c0  (cytosol)
   Genes: NZ_KI912532_1_1704640_1705329

15. D-Fructose 6-phosphate:D-glyceraldehyde-3-phosphate glycolaldehyde transferase, EC 2.2.1.1
   D-fructose-6-phosphate + Glyceraldehyde3-phosphate-c0 ⇌ D-Xylulose5-phosphate-c0 + D-Erythrose4-phosphate-c0  (cytosol)
   Genes: NZ_KI912532_1_315123_317075

16. sedoheptulose-7-phosphate:D-glyceraldehyde-3-phosphate glyceronetransferase, EC 2.2.1.2
   Glyceraldehyde3-phosphate-c0 + Sedoheptulose7-phosphate-c0 ⇌ D-fructose-6-phosphate + D-Erythrose4-phosphate-c0  (cytosol)

17. beta-D-Fructose 6-phosphate:D-glyceraldehyde-3-phosphate glycolaldehyde transferase, EC 2.2.1.1
   Glyceraldehyde3-phosphate-c0 + beta-D-Fructose 6-phosphate-c0 ⇌ D-Xylulose5-phosphate-c0 + D-Erythrose4-phosphate-c0  (cytosol)
   Genes: NZ_KI912532_1_315123_317075

18. Sedoheptulose-7-phosphate:D-glyceraldehyde-3-phosphate glycolaldehyde transferase, EC 2.2.1.1
   Glyceraldehyde3-phosphate-c0 + Sedoheptulose7-phosphate-c0 ⇌ ribose-5-phosphate + D-Xylulose5-phosphate-c0  (cytosol)
   Genes: NZ_KI912532_1_315123_317075

19. sedoheptulose-7-phosphate:D-glyceraldehyde-3-phosphate glycolaldehydetransferase, EC 2.2.1.1
   ribose-5-phosphate + Aminofructose 6-phosphate ⇌ Sedoheptulose7-phosphate-c0 + Iminoerythrose 4-phosphate  (cytosol)
   Genes: NZ_KI912532_1_315123_317075

20. sedoheptulose-7-phosphate:D-glyceraldehyde-3-phosphate glycolaldehydetransferase, EC 2.2.1.1
   Aminofructose 6-phosphate + alpha-D-Ribose 5-phosphate-c0 ⇌ Sedoheptulose7-phosphate-c0 + Iminoerythrose 4-phosphate  (cytosol)
   Genes: NZ_KI912532_1_315123_317075

21. D-Sedoheptulose-7-phosphate:thiamin diphosphate glycolaldehydetransferase, EC 2.2.1.1
   TPP-c0 + Sedoheptulose7-phosphate-c0 ⇌ ribose-5-phosphate + 2-(1,2-Dihydroxyethyl)-TPP  (cytosol)
   Genes: NZ_KI912532_1_315123_317075

22. D-xylulose-5-phosphate:thiamin diphosphate glycolaldehydetransferase, EC 2.2.1.1
   TPP-c0 + D-Xylulose5-phosphate-c0 ⇌ Glyceraldehyde3-phosphate-c0 + 2-(1,2-Dihydroxyethyl)-TPP  (cytosol)
   Genes: NZ_KI912532_1_315123_317075

23. D-Sedoheptulose-7-phosphate:thiamin diphosphate glycolaldehydetransferase, EC 2.2.1.1
   TPP-c0 + Sedoheptulose7-phosphate-c0 ⇌ 2-(1,2-Dihydroxyethyl)-TPP + alpha-D-Ribose 5-phosphate-c0  (cytosol)
   Genes: NZ_KI912532_1_315123_317075

24. D-ribose-5-phosphate aldose-ketose-isomerase, EC 5.3.1.6
   alpha-D-Ribose 5-phosphate-c0 ⇌ D-Ribulose5-phosphate-c0  (cytosol)
   Genes: NZ_KI912532_1_293822_293160

25. Sedoheptulose-7-phosphate:D-glyceraldehyde-3-phosphate glycolaldehyde transferase, EC 2.2.1.1
   Glyceraldehyde3-phosphate-c0 + Sedoheptulose7-phosphate-c0 ⇌ D-Xylulose5-phosphate-c0 + alpha-D-Ribose 5-phosphate-c0  (cytosol)
   Genes: NZ_KI912532_1_315123_317075

Subsystem: Rubisco shunt